MGYG000314508.gff (ParkinsonLab/ChickenGIT_modeling), a genome-scale metabolic model of an organism or community that the file does not name: subsystems with one or two reactions (part 1 of 2)
The model file names no subsystems; reactions are grouped by the subsystem or pathway that their identifiers have in BiGG, VMH, KEGG or MetaCyc, so a group may be only a fragment of its pathway.

(aminomethyl)phosphonate degradation
1. diphosphate phosphohydrolase (rxn00001_c0), EC 3.6.1.1
   H2O + PPi -> 2 Phosphate + H+  (cytosol)
   Genes: MGYG000314508_7_35046_33439
2. Triphosphate phosphohydrolase (rxn00106_c0), EC 3.6.1.1
   H2O + Triphosphate -> PPi + Phosphate + H+  (cytosol)
   Genes: MGYG000314508_7_35046_33439

glyphosate degradation III
1. diphosphate phosphohydrolase (rxn00001_c0), EC 3.6.1.1
   H2O + PPi -> 2 Phosphate + H+  (cytosol)
   Genes: MGYG000314508_7_35046_33439
2. Triphosphate phosphohydrolase (rxn00106_c0), EC 3.6.1.1
   H2O + Triphosphate -> PPi + Phosphate + H+  (cytosol)
   Genes: MGYG000314508_7_35046_33439

PWY2B4Q-9
1. ATP phosphohydrolase (protein-secreting) (rxn00062_c0), EC 7.1.2.2, 3.6.3.14
   H2O + ATP -> Phosphate + H+ + ADP  (cytosol)
   Genes: (MGYG000314508_5_10425_11621 and MGYG000314508_5_8990_10219) or MGYG000314508_55_2598_862

arsenate detoxification III (mycothiol)
1. ATP phosphohydrolase (protein-secreting) (rxn00062_c0), EC 7.1.2.2, 3.6.3.14
   H2O + ATP -> Phosphate + H+ + ADP  (cytosol)
   Genes: (MGYG000314508_5_10425_11621 and MGYG000314508_5_8990_10219) or MGYG000314508_55_2598_862
2. ATP phosphohydrolase (ferric-ion-transporting) (rxn05195_c0), EC 3.6.3.30, 7.2.2.e
   H2O [cytosol] + ATP [cytosol] + fe3 [extracellular space] -> Phosphate [cytosol] + H+ [cytosol] + ADP [cytosol] + fe3 [cytosol]
   Genes: MGYG000314508_17_10854_8674 or MGYG000314508_27_91_1152

pyrimidine deoxyribonucleotides de novo biosynthesis III
1. ATP phosphohydrolase (protein-secreting) (rxn00062_c0), EC 7.1.2.2, 3.6.3.14
   H2O + ATP -> Phosphate + H+ + ADP  (cytosol)
   Genes: (MGYG000314508_5_10425_11621 and MGYG000314508_5_8990_10219) or MGYG000314508_55_2598_862

oleandomycin activation/inactivation
1. ATP phosphohydrolase (protein-secreting) (rxn00062_c0), EC 7.1.2.2, 3.6.3.14
   H2O + ATP -> Phosphate + H+ + ADP  (cytosol)
   Genes: (MGYG000314508_5_10425_11621 and MGYG000314508_5_8990_10219) or MGYG000314508_55_2598_862
2. xenobiotic-transporting ATPase (rxn05641_c0), EC 7.6.2.2, 3.6.3.44
   H2O [cytosol] + ATP [cytosol] + Puromycin [cytosol] -> Phosphate [cytosol] + H+ [cytosol] + ADP [cytosol] + Puromycin [extracellular space]
   Genes: MGYG000314508_55_2598_862

UTP and CTP dephosphorylation II
1. ATP phosphohydrolase (protein-secreting) (rxn00062_c0), EC 7.1.2.2, 3.6.3.14
   H2O + ATP -> Phosphate + H+ + ADP  (cytosol)
   Genes: (MGYG000314508_5_10425_11621 and MGYG000314508_5_8990_10219) or MGYG000314508_55_2598_862

pyrimidine deoxyribonucleotides de novo biosynthesis I
1. ATP phosphohydrolase (protein-secreting) (rxn00062_c0), EC 7.1.2.2, 3.6.3.14
   H2O + ATP -> Phosphate + H+ + ADP  (cytosol)
   Genes: (MGYG000314508_5_10425_11621 and MGYG000314508_5_8990_10219) or MGYG000314508_55_2598_862

UTP and CTP dephosphorylation I
1. ATP phosphohydrolase (protein-secreting) (rxn00062_c0), EC 7.1.2.2, 3.6.3.14
   H2O + ATP -> Phosphate + H+ + ADP  (cytosol)
   Genes: (MGYG000314508_5_10425_11621 and MGYG000314508_5_8990_10219) or MGYG000314508_55_2598_862

arsenate detoxification II
1. ATP phosphohydrolase (protein-secreting) (rxn00062_c0), EC 7.1.2.2, 3.6.3.14
   H2O + ATP -> Phosphate + H+ + ADP  (cytosol)
   Genes: (MGYG000314508_5_10425_11621 and MGYG000314508_5_8990_10219) or MGYG000314508_55_2598_862
2. ATP phosphohydrolase (ferric-ion-transporting) (rxn05195_c0), EC 3.6.3.30, 7.2.2.e
   H2O [cytosol] + ATP [cytosol] + fe3 [extracellular space] -> Phosphate [cytosol] + H+ [cytosol] + ADP [cytosol] + fe3 [cytosol]
   Genes: MGYG000314508_17_10854_8674 or MGYG000314508_27_91_1152

roxarsone degradation I
1. ATP phosphohydrolase (protein-secreting) (rxn00062_c0), EC 7.1.2.2, 3.6.3.14
   H2O + ATP -> Phosphate + H+ + ADP  (cytosol)
   Genes: (MGYG000314508_5_10425_11621 and MGYG000314508_5_8990_10219) or MGYG000314508_55_2598_862
2. ATP phosphohydrolase (ferric-ion-transporting) (rxn05195_c0), EC 3.6.3.30, 7.2.2.e
   H2O [cytosol] + ATP [cytosol] + fe3 [extracellular space] -> Phosphate [cytosol] + H+ [cytosol] + ADP [cytosol] + fe3 [cytosol]
   Genes: MGYG000314508_17_10854_8674 or MGYG000314508_27_91_1152

PWY-8421
1. ATP phosphohydrolase (protein-secreting) (rxn00062_c0), EC 7.1.2.2, 3.6.3.14
   H2O + ATP -> Phosphate + H+ + ADP  (cytosol)
   Genes: (MGYG000314508_5_10425_11621 and MGYG000314508_5_8990_10219) or MGYG000314508_55_2598_862

PWY-8422
1. ATP phosphohydrolase (protein-secreting) (rxn00062_c0), EC 7.1.2.2, 3.6.3.14
   H2O + ATP -> Phosphate + H+ + ADP  (cytosol)
   Genes: (MGYG000314508_5_10425_11621 and MGYG000314508_5_8990_10219) or MGYG000314508_55_2598_862

PWY-8423
1. ATP phosphohydrolase (protein-secreting) (rxn00062_c0), EC 7.1.2.2, 3.6.3.14
   H2O + ATP -> Phosphate + H+ + ADP  (cytosol)
   Genes: (MGYG000314508_5_10425_11621 and MGYG000314508_5_8990_10219) or MGYG000314508_55_2598_862

PI-ABC-TRANS
1. ATP phosphohydrolase (protein-secreting) (rxn00062_c0), EC 7.1.2.2, 3.6.3.14
   H2O + ATP -> Phosphate + H+ + ADP  (cytosol)
   Genes: (MGYG000314508_5_10425_11621 and MGYG000314508_5_8990_10219) or MGYG000314508_55_2598_862
2. phosphate-transporting ATPase (rxn05145_c0), EC 3.6.3.27, 3.A.1.7.-, 7.3.2.1
   H2O [cytosol] + ATP [cytosol] + Phosphate [extracellular space] -> 2 Phosphate [cytosol] + H+ [cytosol] + ADP [cytosol]
   Genes: MGYG000314508_27_82_1155 or MGYG000314508_8_20629_21621

NA-F0F1ATPSYN
1. ATP phosphohydrolase (protein-secreting) (rxn00062_c0), EC 7.1.2.2, 3.6.3.14
   H2O + ATP -> Phosphate + H+ + ADP  (cytosol)
   Genes: (MGYG000314508_5_10425_11621 and MGYG000314508_5_8990_10219) or MGYG000314508_55_2598_862
2. Na+ F1FO ATP synthase (rxn90055_c0), EC 7.2.2.1, 3.6.3.15
   Phosphate [cytosol] + H+ [cytosol] + ADP [cytosol] + 4 Na+ [extracellular space] -> H2O [cytosol] + ATP [cytosol] + 4 Na+ [cytosol]
   Genes: MGYG000314508_5_10401_11621 and MGYG000314508_5_8975_10258

adenosine ribonucleotides de novo biosynthesis
1. ATP:AMP phosphotransferase (rxn00097_c0), EC 2.7.4.3
   H+ + ATP + AMP <-> 2 ADP  (cytosol)
   Genes: MGYG000314508_26_19244_19891
2. ATP:dAMP phosphotransferase (rxn01127_c0), EC 2.7.4.3
   H+ + ATP + dAMP <-> ADP + dADP  (cytosol)
   Genes: MGYG000314508_26_19244_19891

L-methionine degradation I (to L-homocysteine)
1. ATP:L-methionine S-adenosyltransferase (rxn00126_c0), EC 2.5.1.6, 2.4.2.13
   H2O + ATP + L-Methionine -> PPi + Phosphate + H+ + S-Adenosyl-L-methionine  (cytosol)
   Genes: MGYG000314508_19_12173_13192
2. ATP:L-selenomethione S-adenosyltransferase (rxn03264_c0), EC 2.5.1.6, 2.4.2.13
   H2O + ATP + Selenomethionine -> PPi + Phosphate + H+ + Se-Adenosylselenomethionine  (cytosol)
   Genes: MGYG000314508_19_12173_13192

S-adenosyl-L-methionine cycle II
1. ATP:L-methionine S-adenosyltransferase (rxn00126_c0), EC 2.5.1.6, 2.4.2.13
   H2O + ATP + L-Methionine -> PPi + Phosphate + H+ + S-Adenosyl-L-methionine  (cytosol)
   Genes: MGYG000314508_19_12173_13192
2. ATP:L-selenomethione S-adenosyltransferase (rxn03264_c0), EC 2.5.1.6, 2.4.2.13
   H2O + ATP + Selenomethionine -> PPi + Phosphate + H+ + Se-Adenosylselenomethionine  (cytosol)
   Genes: MGYG000314508_19_12173_13192

S-adenosyl-L-methionine salvage I
1. ATP:L-methionine S-adenosyltransferase (rxn00126_c0), EC 2.5.1.6, 2.4.2.13
   H2O + ATP + L-Methionine -> PPi + Phosphate + H+ + S-Adenosyl-L-methionine  (cytosol)
   Genes: MGYG000314508_19_12173_13192
2. ATP:L-selenomethione S-adenosyltransferase (rxn03264_c0), EC 2.5.1.6, 2.4.2.13
   H2O + ATP + Selenomethionine -> PPi + Phosphate + H+ + Se-Adenosylselenomethionine  (cytosol)
   Genes: MGYG000314508_19_12173_13192

S-adenosyl-L-methionine biosynthesis
1. ATP:L-methionine S-adenosyltransferase (rxn00126_c0), EC 2.5.1.6, 2.4.2.13
   H2O + ATP + L-Methionine -> PPi + Phosphate + H+ + S-Adenosyl-L-methionine  (cytosol)
   Genes: MGYG000314508_19_12173_13192
2. ATP:L-selenomethione S-adenosyltransferase (rxn03264_c0), EC 2.5.1.6, 2.4.2.13
   H2O + ATP + Selenomethionine -> PPi + Phosphate + H+ + Se-Adenosylselenomethionine  (cytosol)
   Genes: MGYG000314508_19_12173_13192

PWY-6151-GS
1. ATP:L-methionine S-adenosyltransferase (rxn00126_c0), EC 2.5.1.6, 2.4.2.13
   H2O + ATP + L-Methionine -> PPi + Phosphate + H+ + S-Adenosyl-L-methionine  (cytosol)
   Genes: MGYG000314508_19_12173_13192
2. ATP:L-selenomethione S-adenosyltransferase (rxn03264_c0), EC 2.5.1.6, 2.4.2.13
   H2O + ATP + Selenomethionine -> PPi + Phosphate + H+ + Se-Adenosylselenomethionine  (cytosol)
   Genes: MGYG000314508_19_12173_13192

SO4ASSIM-PWY2
1. Adenosine 3',5'-bisphosphate 3'-phosphohydrolase (rxn00137_c0), EC 3.1.3.7
   H2O + Adenosine 3-5-bisphosphate -> Phosphate + AMP  (cytosol)
   Genes: MGYG000314508_7_32170_31247
2. 3'-Phospho-5'-adenylyl sulfate 3'-phosphohydrolase (rxn00360_c0), EC 3.1.3.7
   H2O + 3-phosphoadenylylsulfate -> Phosphate + APS  (cytosol)
   Genes: MGYG000314508_7_32170_31247

pyruvate fermentation to ethanol I
1. Acetyl-CoA:formate C-acetyltransferase (rxn00157_c0), EC 2.3.1.54
   Pyruvate + CoA -> Acetyl-CoA + Formate  (cytosol)
   Genes: MGYG000314508_50_122_2338
2. propanoyl-CoA:formate C-propanoyltransferase (rxn04794_c0), EC 2.3.1.54
   CoA + 2-Oxobutyrate -> Formate + Propionyl-CoA  (cytosol)
   Genes: MGYG000314508_50_122_2338

oxalate degradation IV
1. oxalate:oxygen oxidoreductase (rxn00204_c0), EC 1.2.3.4
   2 H+ + O2 + Oxalate -> 2 CO2 + H2O2  (cytosol)
   Genes: MGYG000314508_5_10275_11621

type I lipoteichoic acid biosynthesis (S. aureus)
1. UTP:alpha-D-glucose-1-phosphate uridylyltransferase (rxn00213_c0), EC 2.7.7.64, 2.7.7.9
   UTP + Glucose-1-phosphate <-> PPi + UDP-glucose  (cytosol)
   Genes: MGYG000314508_7_9936_9121

acetylene degradation
1. ATP:acetate phosphotransferase (rxn00225_c0), EC 2.7.2.1
   ATP + Acetate <-> ADP + Acetylphosphate  (cytosol)
   Genes: MGYG000314508_7_33362_32196

L-lysine fermentation to acetate and butanoate
1. ATP:acetate phosphotransferase (rxn00225_c0), EC 2.7.2.1
   ATP + Acetate <-> ADP + Acetylphosphate  (cytosol)
   Genes: MGYG000314508_7_33362_32196

purine nucleobases degradation I (anaerobic)
1. ATP:acetate phosphotransferase (rxn00225_c0), EC 2.7.2.1
   ATP + Acetate <-> ADP + Acetylphosphate  (cytosol)
   Genes: MGYG000314508_7_33362_32196
2. 5,10-Methenyltetrahydrofolate 5-hydrolase(decyclizing) (rxn01211_c0), EC 3.5.4.9
   H2O + 5-10-Methenyltetrahydrofolate <-> H+ + 10-Formyltetrahydrofolate  (cytosol)
   Genes: MGYG000314508_52_1392_2204

gallate degradation III (anaerobic)
1. ATP:acetate phosphotransferase (rxn00225_c0), EC 2.7.2.1
   ATP + Acetate <-> ADP + Acetylphosphate  (cytosol)
   Genes: MGYG000314508_7_33362_32196

acetate and ATP formation from acetyl-CoA I
1. ATP:acetate phosphotransferase (rxn00225_c0), EC 2.7.2.1
   ATP + Acetate <-> ADP + Acetylphosphate  (cytosol)
   Genes: MGYG000314508_7_33362_32196

ethanolamine utilization
1. ATP:acetate phosphotransferase (rxn00225_c0), EC 2.7.2.1
   ATP + Acetate <-> ADP + Acetylphosphate  (cytosol)
   Genes: MGYG000314508_7_33362_32196

pyruvate fermentation to acetate II
1. ATP:acetate phosphotransferase (rxn00225_c0), EC 2.7.2.1
   ATP + Acetate <-> ADP + Acetylphosphate  (cytosol)
   Genes: MGYG000314508_7_33362_32196

glycine degradation (Stickland reaction)
1. ATP:acetate phosphotransferase (rxn00225_c0), EC 2.7.2.1
   ATP + Acetate <-> ADP + Acetylphosphate  (cytosol)
   Genes: MGYG000314508_7_33362_32196

lactate fermentation to acetate, CO2 and hydrogen (Desulfovibrionales)
1. ATP:acetate phosphotransferase (rxn00225_c0), EC 2.7.2.1
   ATP + Acetate <-> ADP + Acetylphosphate  (cytosol)
   Genes: MGYG000314508_7_33362_32196
2. pyruvate ferredoxin oxidoreductase (rxn05938_c0), EC 1.2.7.1
   H+ + CO2 + Acetyl-CoA + 2 Reducedferredoxin <-> Pyruvate + CoA + 2 Oxidizedferredoxin  (cytosol)

glycine biosynthesis III
1. L-Alanine:glyoxylate aminotransferase (rxn00272_c0), EC 2.6.1.44
   L-Alanine + Glyoxalate -> Pyruvate + Glycine  (cytosol)
   Genes: MGYG000314508_1_63535_62441

UDP-N-acetyl-D-galactosamine biosynthesis I
1. UDP-N-acetyl-D-glucosamine 4-epimerase (rxn00295_c0), EC 5.1.3.7
   UDP-N-acetylglucosamine <-> UDP-N-acetyl-D-galactosamine  (cytosol)
   Genes: MGYG000314508_2_55460_56449

teichuronic acid biosynthesis (B. subtilis 168)
1. UDP-N-acetyl-D-glucosamine 4-epimerase (rxn00295_c0), EC 5.1.3.7
   UDP-N-acetylglucosamine <-> UDP-N-acetyl-D-galactosamine  (cytosol)
   Genes: MGYG000314508_2_55460_56449

L-asparagine biosynthesis I
1. L-Aspartate:ammonia ligase (AMP-forming) (rxn00340_c0), EC 6.3.5.4
   ATP + NH3 + L-Aspartate -> PPi + 2 H+ + AMP + L-Asparagine  (cytosol)
   Genes: MGYG000314508_6_8702_7062
2. L-aspartate:L-glutamine amido-ligase (AMP-forming) (rxn00416_c0), EC 6.3.5.4
   H2O + ATP + L-Aspartate + L-Glutamine -> PPi + 2 H+ + AMP + L-Asparagine + L-Glutamate  (cytosol)
   Genes: MGYG000314508_6_8702_7062

L-asparagine biosynthesis II
1. L-Aspartate:ammonia ligase (AMP-forming) (rxn00340_c0), EC 6.3.5.4
   ATP + NH3 + L-Aspartate -> PPi + 2 H+ + AMP + L-Asparagine  (cytosol)
   Genes: MGYG000314508_6_8702_7062

L-ornithine degradation II (Stickland reaction)
1. L-Arginine iminohydrolase (rxn00395_c0), EC 3.5.3.6
   H2O + L-Arginine -> NH3 + Citrulline  (cytosol)
2. Carbamoyl-phosphate:L-ornithine carbamoyltransferase (rxn01019_c0), EC 2.1.3.3
   Carbamoylphosphate + Ornithine -> Phosphate + H+ + Citrulline  (cytosol)

PWY-8187
1. L-Arginine iminohydrolase (rxn00395_c0), EC 3.5.3.6
   H2O + L-Arginine -> NH3 + Citrulline  (cytosol)
2. Carbamoyl-phosphate:L-ornithine carbamoyltransferase (rxn01019_c0), EC 2.1.3.3
   Carbamoylphosphate + Ornithine -> Phosphate + H+ + Citrulline  (cytosol)

PWY4
1. L-Arginine iminohydrolase (rxn00395_c0), EC 3.5.3.6
   H2O + L-Arginine -> NH3 + Citrulline  (cytosol)

pyruvate fermentation to lactate
1. (S)-Lactate:NAD+ oxidoreductase (rxn00499_c0), EC 1.1.1.27
   NAD + L-Lactate <-> H+ + Pyruvate + NADH  (cytosol)
   Genes: MGYG000314508_35_16197_15298
2. 3-Mercaptolactate:NAD+ oxidoreductase (rxn02228_c0), EC 1.1.1.27
   NAD + 3-Mercaptolactate <-> H+ + NADH + Mercaptopyruvate  (cytosol)
   Genes: MGYG000314508_35_16197_15298

PWY-8086-GS
1. (S)-Lactate:NAD+ oxidoreductase (rxn00499_c0), EC 1.1.1.27
   NAD + L-Lactate <-> H+ + Pyruvate + NADH  (cytosol)
   Genes: MGYG000314508_35_16197_15298
2. 3-Mercaptolactate:NAD+ oxidoreductase (rxn02228_c0), EC 1.1.1.27
   NAD + 3-Mercaptolactate <-> H+ + NADH + Mercaptopyruvate  (cytosol)
   Genes: MGYG000314508_35_16197_15298

glycine biosynthesis I
1. 5,10-Methylenetetrahydrofolate:glycine hydroxymethyltransferase (rxn00692_c0), EC 2.1.2.1
   H2O + Glycine + 5-10-Methylenetetrahydrofolate <-> L-Serine + Tetrahydrofolate  (cytosol)
   Genes: MGYG000314508_6_33586_32384
2. 5,10-methylenetetrahydromethanopterin:glycine hydroxymethyltransferase (rxn15964_c0), EC 2.1.2.1
   L-Serine + H4MPT -> H2O + Glycine + 5,10-Methylenetetrahydromethanopterin  (cytosol)
   Genes: MGYG000314508_6_33586_32384 Closed in the default model.

folate polyglutamylation
1. 5,10-Methylenetetrahydrofolate:glycine hydroxymethyltransferase (rxn00692_c0), EC 2.1.2.1
   H2O + Glycine + 5-10-Methylenetetrahydrofolate <-> L-Serine + Tetrahydrofolate  (cytosol)
   Genes: MGYG000314508_6_33586_32384
2. 5,10-methylenetetrahydromethanopterin:glycine hydroxymethyltransferase (rxn15964_c0), EC 2.1.2.1
   L-Serine + H4MPT -> H2O + Glycine + 5,10-Methylenetetrahydromethanopterin  (cytosol)
   Genes: MGYG000314508_6_33586_32384 Closed in the default model.

glycine betaine degradation I
1. 5,10-Methylenetetrahydrofolate:glycine hydroxymethyltransferase (rxn00692_c0), EC 2.1.2.1
   H2O + Glycine + 5-10-Methylenetetrahydrofolate <-> L-Serine + Tetrahydrofolate  (cytosol)
   Genes: MGYG000314508_6_33586_32384
2. 5,10-methylenetetrahydromethanopterin:glycine hydroxymethyltransferase (rxn15964_c0), EC 2.1.2.1
   L-Serine + H4MPT -> H2O + Glycine + 5,10-Methylenetetrahydromethanopterin  (cytosol)
   Genes: MGYG000314508_6_33586_32384 Closed in the default model.

glycine betaine degradation III
1. 5,10-Methylenetetrahydrofolate:glycine hydroxymethyltransferase (rxn00692_c0), EC 2.1.2.1
   H2O + Glycine + 5-10-Methylenetetrahydrofolate <-> L-Serine + Tetrahydrofolate  (cytosol)
   Genes: MGYG000314508_6_33586_32384
2. 5,10-methylenetetrahydromethanopterin:glycine hydroxymethyltransferase (rxn15964_c0), EC 2.1.2.1
   L-Serine + H4MPT -> H2O + Glycine + 5,10-Methylenetetrahydromethanopterin  (cytosol)
   Genes: MGYG000314508_6_33586_32384 Closed in the default model.

2'-deoxy-alpha-D-ribose 1-phosphate degradation
1. D-Ribose 1,5-phosphomutase (rxn00778_c0), EC 5.4.2.2, 2.7.5.1
   Ribose 1-phosphate <-> ribose-5-phosphate  (cytosol)
   Genes: MGYG000314508_9_13563_14912
2. D-Ribose 1,5-phosphomutase (rxn15115_c0), EC 5.4.2.2, 2.7.5.1
   Ribose 1-phosphate <-> alpha-D-Ribose 5-phosphate  (cytosol)
   Genes: MGYG000314508_9_13563_14912

pyrimidine ribonucleosides salvage II
1. Uridine ribohydrolase (rxn00797_c0), EC 3.2.2.3
   H2O + Uridine <-> Uracil + D-Ribose  (cytosol)
   Genes: MGYG000314508_13_17985_16162
2. Uridine ribohydrolase (rxn15118_c0), EC 3.2.2.3
   H2O + Uridine <-> Uracil + beta-D-Ribofuranose  (cytosol)
   Genes: MGYG000314508_13_17985_16162

pyrimidine ribonucleosides salvage III
1. Uridine ribohydrolase (rxn00797_c0), EC 3.2.2.3
   H2O + Uridine <-> Uracil + D-Ribose  (cytosol)
   Genes: MGYG000314508_13_17985_16162
2. Uridine ribohydrolase (rxn15118_c0), EC 3.2.2.3
   H2O + Uridine <-> Uracil + beta-D-Ribofuranose  (cytosol)
   Genes: MGYG000314508_13_17985_16162

reductive acetyl coenzyme A pathway I (homoacetogenic bacteria)
1. 5,10-methylenetetrahydrofolate:NADP+ oxidoreductase (rxn00907_c0), EC 1.5.1.5
   NADP + 5-10-Methylenetetrahydrofolate <-> NADPH + 5-10-Methenyltetrahydrofolate  (cytosol)
   Genes: MGYG000314508_52_1392_2204
2. 5,10-Methenyltetrahydrofolate 5-hydrolase(decyclizing) (rxn01211_c0), EC 3.5.4.9
   H2O + 5-10-Methenyltetrahydrofolate <-> H+ + 10-Formyltetrahydrofolate  (cytosol)
   Genes: MGYG000314508_52_1392_2204

formate assimilation into 5,10-methylenetetrahydrofolate
1. 5,10-methylenetetrahydrofolate:NADP+ oxidoreductase (rxn00907_c0), EC 1.5.1.5
   NADP + 5-10-Methylenetetrahydrofolate <-> NADPH + 5-10-Methenyltetrahydrofolate  (cytosol)
   Genes: MGYG000314508_52_1392_2204
2. 5,10-Methenyltetrahydrofolate 5-hydrolase(decyclizing) (rxn01211_c0), EC 3.5.4.9
   H2O + 5-10-Methenyltetrahydrofolate <-> H+ + 10-Formyltetrahydrofolate  (cytosol)
   Genes: MGYG000314508_52_1392_2204

formaldehyde oxidation VII (THF pathway)
1. 5,10-methylenetetrahydrofolate:NADP+ oxidoreductase (rxn00907_c0), EC 1.5.1.5
   NADP + 5-10-Methylenetetrahydrofolate <-> NADPH + 5-10-Methenyltetrahydrofolate  (cytosol)
   Genes: MGYG000314508_52_1392_2204
2. 5,10-Methenyltetrahydrofolate 5-hydrolase(decyclizing) (rxn01211_c0), EC 3.5.4.9
   H2O + 5-10-Methenyltetrahydrofolate <-> H+ + 10-Formyltetrahydrofolate  (cytosol)
   Genes: MGYG000314508_52_1392_2204

LWP-GS
1. 5,10-methylenetetrahydrofolate:NADP+ oxidoreductase (rxn00907_c0), EC 1.5.1.5
   NADP + 5-10-Methylenetetrahydrofolate <-> NADPH + 5-10-Methenyltetrahydrofolate  (cytosol)
   Genes: MGYG000314508_52_1392_2204
2. 5,10-Methenyltetrahydrofolate 5-hydrolase(decyclizing) (rxn01211_c0), EC 3.5.4.9
   H2O + 5-10-Methenyltetrahydrofolate <-> H+ + 10-Formyltetrahydrofolate  (cytosol)
   Genes: MGYG000314508_52_1392_2204

L-arginine biosynthesis II (acetyl cycle)
1. Carbamoyl-phosphate:L-ornithine carbamoyltransferase (rxn01019_c0), EC 2.1.3.3
   Carbamoylphosphate + Ornithine -> Phosphate + H+ + Citrulline  (cytosol)

L-citrulline degradation
1. Carbamoyl-phosphate:L-ornithine carbamoyltransferase (rxn01019_c0), EC 2.1.3.3
   Carbamoylphosphate + Ornithine -> Phosphate + H+ + Citrulline  (cytosol)

urea cycle
1. Carbamoyl-phosphate:L-ornithine carbamoyltransferase (rxn01019_c0), EC 2.1.3.3
   Carbamoylphosphate + Ornithine -> Phosphate + H+ + Citrulline  (cytosol)

L-arginine biosynthesis IV (archaebacteria)
1. Carbamoyl-phosphate:L-ornithine carbamoyltransferase (rxn01019_c0), EC 2.1.3.3
   Carbamoylphosphate + Ornithine -> Phosphate + H+ + Citrulline  (cytosol)

L-arginine degradation IV (arginine decarboxylase/agmatine deiminase pathway)
1. Agmatine iminohydrolase (rxn01029_c0), EC 3.5.3.12
   H2O + Agmatine -> NH3 + N-Carbamoylputrescine  (cytosol)
   Genes: MGYG000314508_27_6315_7406

putrescine biosynthesis II
1. Agmatine iminohydrolase (rxn01029_c0), EC 3.5.3.12
   H2O + Agmatine -> NH3 + N-Carbamoylputrescine  (cytosol)
   Genes: MGYG000314508_27_6315_7406

UDP-beta-L-arabinose biosynthesis I (from UDP-alpha-D-xylose)
1. UDP-L-arabinose 4-epimerase (rxn01075_c0), EC 5.1.3.5
   UDP-L-arabinose <-> UDP-xylose  (cytosol)
   Genes: MGYG000314508_2_55460_56452

purine deoxyribonucleosides salvage
1. ATP:dAMP phosphotransferase (rxn01127_c0), EC 2.7.4.3
   H+ + ATP + dAMP <-> ADP + dADP  (cytosol)
   Genes: MGYG000314508_26_19244_19891

tetrahydrofolate salvage from 5,10-methenyltetrahydrofolate
1. 5,10-Methenyltetrahydrofolate 5-hydrolase(decyclizing) (rxn01211_c0), EC 3.5.4.9
   H2O + 5-10-Methenyltetrahydrofolate <-> H+ + 10-Formyltetrahydrofolate  (cytosol)
   Genes: MGYG000314508_52_1392_2204

NAD salvage pathway I (PNC VI cycle)
1. Nicotinate D-ribonucleotide:diphosphate phosphoribosyltransferase (rxn01265_c0), EC 6.3.4.21, 2.4.2.11
   PRPP + Niacin -> PPi + Nicotinate ribonucleotide  (cytosol)
   Genes: MGYG000314508_35_13022_11700
2. nicotinic acid mononucleotide pyrophosphorylase (rxn08981_c0), EC 6.3.4.21, 2.4.2.11
   H2O + ATP + PRPP + Niacin -> PPi + Phosphate + H+ + ADP + Nicotinate ribonucleotide  (cytosol)
   Genes: MGYG000314508_35_13022_11700

GDP-mannose biosynthesis
1. D-Mannose 6-phosphate 1,6-phosphomutase (rxn01329_c0), EC 5.4.2.8, 2.7.5.7
   D-mannose-6-phosphate <-> D-Mannose1-phosphate  (cytosol)
   Genes: MGYG000314508_9_13563_14912

beta-(1,4)-mannan degradation
1. D-Mannose 6-phosphate 1,6-phosphomutase (rxn01329_c0), EC 5.4.2.8, 2.7.5.7
   D-mannose-6-phosphate <-> D-Mannose1-phosphate  (cytosol)
   Genes: MGYG000314508_9_13563_14912

beta-1,4-D-mannosyl-N-acetyl-D-glucosamine degradation
1. D-Mannose 6-phosphate 1,6-phosphomutase (rxn01329_c0), EC 5.4.2.8, 2.7.5.7
   D-mannose-6-phosphate <-> D-Mannose1-phosphate  (cytosol)
   Genes: MGYG000314508_9_13563_14912

pyridoxal 5'-phosphate biosynthesis I
1. D-erythrose 4-phosphate:NAD+ oxidoreductase (rxn01331_c0), EC 1.2.1.72
   H2O + NAD + D-Erythrose4-phosphate <-> 2 H+ + NADH + 4-Phosphoerythronate  (cytosol)
   Genes: MGYG000314508_8_20629_21621

pyrimidine ribonucleosides degradation
1. Uridine:phosphate alpha-D-ribosyltransferase (rxn01366_c0), EC 2.4.2.2, 2.4.2.3
   Phosphate + Uridine <-> Ribose 1-phosphate + Uracil  (cytosol)
   Genes: MGYG000314508_31_13552_14802
2. 5-fluorouridine:phosphate alpha-D-ribosyltransferase (rxn11757_c0), EC 2.4.2.2, 2.4.2.3
   Ribose 1-phosphate + 5-FU <-> Phosphate + 5-Fluorouridine  (cytosol)
   Genes: MGYG000314508_31_13552_14802

L-lysine biosynthesis I
1. L-Aspartate-4-semialdehyde hydro-lyase (adding pyruvate and cyclizing) (rxn01644_c0), EC 4.3.3.7, 4.2.1.52
   Pyruvate + L-Aspartate4-semialdehyde -> H2O + H+ + (2S,4S)-4-Hydroxy-2,3,4,5-tetrahydrodipicolinate  (cytosol)
   Genes: MGYG000314508_20_19101_19940
2. LL-2,6-Diaminoheptanedioate 2-epimerase (rxn01974_c0), EC 5.1.1.7
   LL-2,6-Diaminopimelate <-> meso-2,6-Diaminopimelate  (cytosol)
   Genes: MGYG000314508_3_4698_5525

L-lysine biosynthesis II
1. L-Aspartate-4-semialdehyde hydro-lyase (adding pyruvate and cyclizing) (rxn01644_c0), EC 4.3.3.7, 4.2.1.52
   Pyruvate + L-Aspartate4-semialdehyde -> H2O + H+ + (2S,4S)-4-Hydroxy-2,3,4,5-tetrahydrodipicolinate  (cytosol)
   Genes: MGYG000314508_20_19101_19940
2. LL-2,6-Diaminoheptanedioate 2-epimerase (rxn01974_c0), EC 5.1.1.7
   LL-2,6-Diaminopimelate <-> meso-2,6-Diaminopimelate  (cytosol)
   Genes: MGYG000314508_3_4698_5525

L-lysine biosynthesis III
1. L-Aspartate-4-semialdehyde hydro-lyase (adding pyruvate and cyclizing) (rxn01644_c0), EC 4.3.3.7, 4.2.1.52
   Pyruvate + L-Aspartate4-semialdehyde -> H2O + H+ + (2S,4S)-4-Hydroxy-2,3,4,5-tetrahydrodipicolinate  (cytosol)
   Genes: MGYG000314508_20_19101_19940

L-lysine biosynthesis VI
1. L-Aspartate-4-semialdehyde hydro-lyase (adding pyruvate and cyclizing) (rxn01644_c0), EC 4.3.3.7, 4.2.1.52
   Pyruvate + L-Aspartate4-semialdehyde -> H2O + H+ + (2S,4S)-4-Hydroxy-2,3,4,5-tetrahydrodipicolinate  (cytosol)
   Genes: MGYG000314508_20_19101_19940
2. LL-2,6-Diaminoheptanedioate 2-epimerase (rxn01974_c0), EC 5.1.1.7
   LL-2,6-Diaminopimelate <-> meso-2,6-Diaminopimelate  (cytosol)
   Genes: MGYG000314508_3_4698_5525

dipicolinate biosynthesis
1. L-Aspartate-4-semialdehyde hydro-lyase (adding pyruvate and cyclizing) (rxn01644_c0), EC 4.3.3.7, 4.2.1.52
   Pyruvate + L-Aspartate4-semialdehyde -> H2O + H+ + (2S,4S)-4-Hydroxy-2,3,4,5-tetrahydrodipicolinate  (cytosol)
   Genes: MGYG000314508_20_19101_19940

L-threonine degradation I
1. ATP:branched-chain-fatty-acid 1-phosphotransferase (rxn02812_c0), EC 2.7.2.7, 2.7.2.1, 2.7.2.15, 2.7.2.14
   H+ + ATP + Isobutyrate <-> ADP + 2-Methylpropionyl phosphate  (cytosol)
   Genes: MGYG000314508_7_33359_32187

(S)-propane-1,2-diol degradation
1. ATP:branched-chain-fatty-acid 1-phosphotransferase (rxn02812_c0), EC 2.7.2.7, 2.7.2.1, 2.7.2.15, 2.7.2.14
   H+ + ATP + Isobutyrate <-> ADP + 2-Methylpropionyl phosphate  (cytosol)
   Genes: MGYG000314508_7_33359_32187

Transport, mitochondria
1. Alanine-Sodium symporter (rxn05215_c0)
   L-Alanine [extracellular space] + Na+ [extracellular space] <-> L-Alanine [cytosol] + Na+ [cytosol]
   Genes: MGYG000314508_30_2733_1549

Transport, Inner Membrane
1. L-alanine transport in via proton symport (rxn05496_c0)
   L-Alanine [extracellular space] + H+ [extracellular space] <-> H+ [cytosol] + L-Alanine [cytosol]
   Genes: MGYG000314508_30_2733_1549
2. acetate reversible transport via proton symport (rxn05488_c0), EC 2.A.1.13.-
   H+ [extracellular space] + Acetate [extracellular space] <-> H+ [cytosol] + Acetate [cytosol]

Transport, chloroplast
1. Na(+)-transporting ATPase (rxn05622_c0), EC 3.6.3.7, 7.2.2.1, 7.2.2.3
   H2O [cytosol] + ATP [cytosol] + Na+ [cytosol] -> Phosphate [cytosol] + H+ [cytosol] + ADP [cytosol] + Na+ [extracellular space]
   Genes: MGYG000314508_27_91_1152 or MGYG000314508_4_6904_4280 or MGYG000314508_5_10425_11621 or MGYG000314508_9_24322_21728

pyruvate fermentation to butanoate
1. pyruvate ferredoxin oxidoreductase (rxn05938_c0), EC 1.2.7.1
   H+ + CO2 + Acetyl-CoA + 2 Reducedferredoxin <-> Pyruvate + CoA + 2 Oxidizedferredoxin  (cytosol)

reductive TCA cycle I
1. pyruvate ferredoxin oxidoreductase (rxn05938_c0), EC 1.2.7.1
   H+ + CO2 + Acetyl-CoA + 2 Reducedferredoxin <-> Pyruvate + CoA + 2 Oxidizedferredoxin  (cytosol)

incomplete reductive TCA cycle
1. pyruvate ferredoxin oxidoreductase (rxn05938_c0), EC 1.2.7.1
   H+ + CO2 + Acetyl-CoA + 2 Reducedferredoxin <-> Pyruvate + CoA + 2 Oxidizedferredoxin  (cytosol)

reductive TCA cycle II
1. pyruvate ferredoxin oxidoreductase (rxn05938_c0), EC 1.2.7.1
   H+ + CO2 + Acetyl-CoA + 2 Reducedferredoxin <-> Pyruvate + CoA + 2 Oxidizedferredoxin  (cytosol)

pyruvate fermentation to butanol I
1. pyruvate ferredoxin oxidoreductase (rxn05938_c0), EC 1.2.7.1
   H+ + CO2 + Acetyl-CoA + 2 Reducedferredoxin <-> Pyruvate + CoA + 2 Oxidizedferredoxin  (cytosol)

pyruvate fermentation to ethanol III
1. pyruvate ferredoxin oxidoreductase (rxn05938_c0), EC 1.2.7.1
   H+ + CO2 + Acetyl-CoA + 2 Reducedferredoxin <-> Pyruvate + CoA + 2 Oxidizedferredoxin  (cytosol)

pyruvate fermentation to acetone
1. pyruvate ferredoxin oxidoreductase (rxn05938_c0), EC 1.2.7.1
   H+ + CO2 + Acetyl-CoA + 2 Reducedferredoxin <-> Pyruvate + CoA + 2 Oxidizedferredoxin  (cytosol)

pyruvate fermentation to hexanol (engineered)
1. pyruvate ferredoxin oxidoreductase (rxn05938_c0), EC 1.2.7.1
   H+ + CO2 + Acetyl-CoA + 2 Reducedferredoxin <-> Pyruvate + CoA + 2 Oxidizedferredoxin  (cytosol)

isopropanol biosynthesis (engineered)
1. pyruvate ferredoxin oxidoreductase (rxn05938_c0), EC 1.2.7.1
   H+ + CO2 + Acetyl-CoA + 2 Reducedferredoxin <-> Pyruvate + CoA + 2 Oxidizedferredoxin  (cytosol)

PWY-8189
1. pyruvate ferredoxin oxidoreductase (rxn05938_c0), EC 1.2.7.1
   H+ + CO2 + Acetyl-CoA + 2 Reducedferredoxin <-> Pyruvate + CoA + 2 Oxidizedferredoxin  (cytosol)

PWY-8275
1. pyruvate ferredoxin oxidoreductase (rxn05938_c0), EC 1.2.7.1
   H+ + CO2 + Acetyl-CoA + 2 Reducedferredoxin <-> Pyruvate + CoA + 2 Oxidizedferredoxin  (cytosol)

PYR-ACCOA-FROX
1. pyruvate ferredoxin oxidoreductase (rxn05938_c0), EC 1.2.7.1
   H+ + CO2 + Acetyl-CoA + 2 Reducedferredoxin <-> Pyruvate + CoA + 2 Oxidizedferredoxin  (cytosol)

L-selenocysteine biosynthesis I (bacteria)
1. L-Serine:tRNA(Ser) ligase (AMP-forming) (rxn06446_c0), EC 6.1.1.11
   ATP + L-Serine + tRNA(Ser) <-> PPi + 2 H+ + AMP + L-Seryl-tRNA(Ser)  (cytosol)
   Genes: MGYG000314508_13_9335_8079

queuosine biosynthesis
1. tRNA-guanine:queuine tRNA-ribosyltransferase (rxn06485_c0), EC 2.4.2.29
   Base Q + tRNA guanine <-> H+ + Guanine + tRNA queuine  (cytosol)
   Genes: MGYG000314508_9_2045_3160

queuosine biosynthesis III (queuosine salvage)
1. tRNA-guanine:queuine tRNA-ribosyltransferase (rxn06485_c0), EC 2.4.2.29
   Base Q + tRNA guanine <-> H+ + Guanine + tRNA queuine  (cytosol)
   Genes: MGYG000314508_9_2045_3160

acyl-[acyl-carrier protein] thioesterase pathway
1. Dodecanoyl-[acyl-carrier-protein] hydrolase (rxn06556_c0), EC 3.1.2.21
   H2O + Dodecanoyl-ACP -> H+ + ddca + ACP  (cytosol)
   Genes: MGYG000314508_17_10869_8677